One subsystem of iCHO_K1_used (KontoravdiLab/Bilevel-strain-design), a genome-scale metabolic model of an organism or community that the file does not name: 1189 reactions and 155 genes (part 6 of 7).

774. Major Facilitator(MFS) TCDB:2.A.1.13.1
   Formate [cytosol] + 2-Oxoglutarate [extracellular space] <=> 2-Oxoglutarate [cytosol] + Formate [extracellular space]

775. Major Facilitator(MFS) TCDB:2.A.1.13.1
   propionate [cytosol] + 2-Oxoglutarate [extracellular space] <=> 2-Oxoglutarate [cytosol] + propionate [extracellular space]

776. Major Facilitator(MFS) TCDB:2.A.1.13.1
   (S)-lactate [cytosol] + 2-Oxoglutarate [extracellular space] <=> 2-Oxoglutarate [cytosol] + (S)-lactate [extracellular space]

777. Major Facilitator(MFS) TCDB:2.A.1.13.1
   all-trans-retinoate [cytosol] + 2-Oxoglutarate [extracellular space] <=> 2-Oxoglutarate [cytosol] + all-trans-retinoate [extracellular space]

778. Major Facilitator(MFS) TCDB:2.A.1.13.1
   pyruvate [extracellular space] + all-trans-retinoate [cytosol] <=> pyruvate [cytosol] + all-trans-retinoate [extracellular space]

779. pyruvate reversible transport via proton symport
   H+ [extracellular space] + pyruvate [extracellular space] <=> H+ [cytosol] + pyruvate [cytosol]
   Genes: (100768407) or (100775004)

780. Major Facilitator(MFS) TCDB:2.A.1.13.1
   propionate [cytosol] + pyruvate [extracellular space] <=> pyruvate [cytosol] + propionate [extracellular space]

781. Propionate transport, diffusion
   propionate [extracellular space] => propionate [cytosol]

782. Major Facilitator(MFS) TCDB:2.A.1.13.1
   propionate [cytosol] + Formate [extracellular space] <=> Formate [cytosol] + propionate [extracellular space]

783. chloride transport via formate countertransport (2:1)
   Formate [cytosol] + 2 Chloride [extracellular space] => 2 Chloride [cytosol] + Formate [extracellular space]
   Genes: 100760402

784. Major Facilitator(MFS) TCDB:2.A.1.13.1
   Formate [extracellular space] + (S)-lactate [cytosol] <=> Formate [cytosol] + (S)-lactate [extracellular space]

785. Major Facilitator(MFS) TCDB:2.A.1.13.1
   butyrate [cytosol] + Formate [extracellular space] <=> Formate [cytosol] + butyrate [extracellular space]

786. Major Facilitator(MFS) TCDB:2.A.1.13.1
   butyrate [cytosol] + propionate [extracellular space] <=> propionate [cytosol] + butyrate [extracellular space]

787. Major Facilitator(MFS) TCDB:2.A.1.13.1
   butyrate [cytosol] + (S)-lactate [extracellular space] <=> butyrate [extracellular space] + (S)-lactate [cytosol]

788. Major Facilitator(MFS) TCDB:2.A.1.13.1
   butyrate [extracellular space] + all-trans-retinoate [cytosol] <=> butyrate [cytosol] + all-trans-retinoate [extracellular space]

789. Major Facilitator(MFS) TCDB:2.A.1.13.1
   butyrate [extracellular space] + (R)-3-hydroxybutyrate [cytosol] <=> butyrate [cytosol] + (R)-3-hydroxybutyrate [extracellular space]

790. Major Facilitator(MFS) TCDB:2.A.1.13.1
   (S)-lactate [extracellular space] + (R)-3-hydroxybutyrate [cytosol] <=> (S)-lactate [cytosol] + (R)-3-hydroxybutyrate [extracellular space]

791. Major Facilitator(MFS) TCDB:2.A.1.13.1
   (R)-3-hydroxybutyrate [cytosol] + all-trans-retinoate [extracellular space] <=> all-trans-retinoate [cytosol] + (R)-3-hydroxybutyrate [extracellular space]

792. Major Facilitator(MFS) TCDB:2.A.1.13.1
   Formate [extracellular space] + all-trans-retinoate [cytosol] <=> Formate [cytosol] + all-trans-retinoate [extracellular space]

793. Major Facilitator (Mfs) Tcdb:2.A.1.13.1
   Formate [cytosol] + pyruvate [extracellular space] <=> Formate [extracellular space] + pyruvate [cytosol]

794. Major Facilitator(MFS) TCDB:2.A.1.13.1
   (S)-lactate [cytosol] + pyruvate [extracellular space] <=> (S)-lactate [extracellular space] + pyruvate [cytosol]

795. Major Facilitator(MFS) TCDB:2.A.1.13.1
   (S)-lactate [cytosol] + propionate [extracellular space] <=> propionate [cytosol] + (S)-lactate [extracellular space]

796. Major Facilitator(MFS) TCDB:2.A.1.13.1
   (S)-lactate [extracellular space] + all-trans-retinoate [cytosol] <=> (S)-lactate [cytosol] + all-trans-retinoate [extracellular space]

797. Major Facilitator(MFS) TCDB:2.A.1.13.1
   all-trans-retinoate [cytosol] + propionate [extracellular space] <=> propionate [cytosol] + all-trans-retinoate [extracellular space]

798. retinoic acid transport
   all-trans-retinoate [cytosol] <=> all-trans-retinoate [extracellular space]

799. Active transport
   Sodium (1+) [extracellular space] + (R)-Pantothenate [extracellular space] <=> Sodium (1+) [cytosol] + (R)-Pantothenate [cytosol]

800. Transport of (R)-Pantothenate
   (R)-Pantothenate [extracellular space] <=> (R)-Pantothenate [cytosol]

801. exit of taurine from the enterocytes
   Taurine; 2-aminoethanesulfonic acid [cytosol] => Taurine; 2-aminoethanesulfonic acid [extracellular space]

802. Y+LAT2 Utilized transport
   Sodium (1+) [extracellular space] + L-serine [extracellular space] + L-tryptophan [cytosol] => Sodium (1+) [cytosol] + L-serine [cytosol] + L-tryptophan [extracellular space]
   Genes: 100760403 and 100689315

803. Y+LAT2 Utilized transport
   Sodium (1+) [extracellular space] + L-serine [cytosol] + L-tryptophan [extracellular space] => Sodium (1+) [cytosol] + L-serine [extracellular space] + L-tryptophan [cytosol]
   Genes: 100760403 and 100689315

804. Y+LAT2 Utilized transport
   L-phenylalanine [cytosol] + Sodium (1+) [extracellular space] + L-serine [extracellular space] => Sodium (1+) [cytosol] + L-serine [cytosol] + L-phenylalanine [extracellular space]
   Genes: 100760403 and 100689315

805. L-phenylalanine transport in via sodium symport
   Sodium (1+) [extracellular space] + L-phenylalanine [extracellular space] => L-phenylalanine [cytosol] + Sodium (1+) [cytosol]
   Genes: (100751194) or (100758864) or (100769158) or (100762871) or (100762288)

806. L-phenylalanine transport via diffusion (extracellular to cytosol)
   L-phenylalanine [extracellular space] <=> L-phenylalanine [cytosol]

807. Y+LAT2 Utilized transport
   L-phenylalanine [cytosol] + Sodium (1+) [extracellular space] + L-tryptophan [extracellular space] => Sodium (1+) [cytosol] + L-phenylalanine [extracellular space] + L-tryptophan [cytosol]
   Genes: 100760403 and 100689315

808. Y+LAT2 Utilized transport
   Sodium (1+) [extracellular space] + L-serine [cytosol] + L-phenylalanine [extracellular space] => L-phenylalanine [cytosol] + Sodium (1+) [cytosol] + L-serine [extracellular space]
   Genes: 100760403 and 100689315

809. Y+LAT2 Utilized transport
   L-phenylalanine [cytosol] + Sodium (1+) [extracellular space] + L-tyrosine [extracellular space] => Sodium (1+) [cytosol] + L-phenylalanine [extracellular space] + L-tyrosine [cytosol]
   Genes: 100760403 and 100689315

810. Y+LAT2 Utilized transport
   Sodium (1+) [extracellular space] + L-phenylalanine [extracellular space] + L-tryptophan [cytosol] => L-phenylalanine [cytosol] + Sodium (1+) [cytosol] + L-tryptophan [extracellular space]
   Genes: 100760403 and 100689315

811. Y+LAT2 Utilized transport
   L-phenylalanine [cytosol] + Sodium (1+) [extracellular space] + L-proline [extracellular space] => L-proline [cytosol] + Sodium (1+) [cytosol] + L-phenylalanine [extracellular space]
   Genes: 100760403 and 100689315

812. Y+LAT2 Utilized transport
   Sodium (1+) [extracellular space] + L-phenylalanine [extracellular space] + L-tyrosine [cytosol] => L-phenylalanine [cytosol] + Sodium (1+) [cytosol] + L-tyrosine [extracellular space]
   Genes: 100760403 and 100689315

813. Y+LAT2 Utilized transport
   L-phenylalanine [cytosol] + Sodium (1+) [extracellular space] + L-valine [extracellular space] => Sodium (1+) [cytosol] + L-phenylalanine [extracellular space] + L-valine [cytosol]
   Genes: 100760403 and 100689315

814. Y+LAT2 Utilized transport
   L-proline [cytosol] + Sodium (1+) [extracellular space] + L-phenylalanine [extracellular space] => L-phenylalanine [cytosol] + Sodium (1+) [cytosol] + L-proline [extracellular space]
   Genes: 100760403 and 100689315

815. Y+LAT2 Utilized transport
   L-phenylalanine [cytosol] + Sodium (1+) [extracellular space] + L-threonine [extracellular space] => Sodium (1+) [cytosol] + L-threonine [cytosol] + L-phenylalanine [extracellular space]
   Genes: 100760403 and 100689315

816. Y+LAT2 Utilized transport
   Sodium (1+) [extracellular space] + L-phenylalanine [extracellular space] + L-valine [cytosol] => L-phenylalanine [cytosol] + Sodium (1+) [cytosol] + L-valine [extracellular space]
   Genes: 100760403 and 100689315

817. Amino Acid-Polyamine-Organocation (APC) TCDB:2.A.3.8.15
   L-phenylalanine [cytosol] + Ornithine [extracellular space] => L-phenylalanine [extracellular space] + Ornithine [cytosol]
   Genes: 100760403 and 100689315

818. Y+LAT2 Utilized transport
   Sodium (1+) [extracellular space] + L-methionine [extracellular space] + Ornithine [cytosol] => L-methionine [cytosol] + Sodium (1+) [cytosol] + Ornithine [extracellular space]
   Genes: 100760403 and 100689315

819. Amino Acid-Polyamine-Organocation (APC) TCDB:2.A.3.8.15
   L-methionine [cytosol] + Ornithine [extracellular space] => L-methionine [extracellular space] + Ornithine [cytosol]
   Genes: 100760403 and 100689315

820. Amino Acid-Polyamine-Organocation (APC) TCDB:2.A.3.8.1
   L-methionine [cytosol] + L-serine [extracellular space] <=> L-serine [cytosol] + L-methionine [extracellular space]

821. Amino Acid-Polyamine-Organocation (APC) TCDB:2.A.3.8.1
   L-methionine [extracellular space] + L-tryptophan [cytosol] <=> L-methionine [cytosol] + L-tryptophan [extracellular space]

822. Amino Acid-Polyamine-Organocation (APC) TCDB:2.A.3.8.1
   L-phenylalanine [cytosol] + L-methionine [extracellular space] <=> L-methionine [cytosol] + L-phenylalanine [extracellular space]

823. Amino Acid-Polyamine-Organocation (APC) TCDB:2.A.3.8.1
   L-methionine [extracellular space] + L-tyrosine [cytosol] <=> L-methionine [cytosol] + L-tyrosine [extracellular space]

824. Amino Acid-Polyamine-Organocation (APC) TCDB:2.A.3.8.1
   L-proline [cytosol] + L-methionine [extracellular space] <=> L-methionine [cytosol] + L-proline [extracellular space]

825. Amino Acid-Polyamine-Organocation (APC) TCDB:2.A.3.8.1
   L-methionine [extracellular space] + L-valine [cytosol] <=> L-methionine [cytosol] + L-valine [extracellular space]

826. Amino Acid-Polyamine-Organocation (APC) TCDB:2.A.3.8.1
   L-threonine [cytosol] + L-methionine [extracellular space] <=> L-methionine [cytosol] + L-threonine [extracellular space]

827. Amino Acid-Polyamine-Organocation (APC) TCDB:2.A.3.8.1
   L-homoserine [cytosol] + L-methionine [extracellular space] <=> L-methionine [cytosol] + L-homoserine [extracellular space]

828. Amino Acid-Polyamine-Organocation (APC) TCDB:2.A.3.8.1
   L-serine [extracellular space] + L-homoserine [cytosol] <=> L-serine [cytosol] + L-homoserine [extracellular space]

829. Amino Acid-Polyamine-Organocation (APC) TCDB:2.A.3.8.1
   L-homoserine [cytosol] + L-tryptophan [extracellular space] <=> L-homoserine [extracellular space] + L-tryptophan [cytosol]

830. Amino Acid-Polyamine-Organocation (APC) TCDB:2.A.3.8.1
   L-phenylalanine [extracellular space] + L-homoserine [cytosol] <=> L-phenylalanine [cytosol] + L-homoserine [extracellular space]

831. Amino Acid-Polyamine-Organocation (APC) TCDB:2.A.3.8.1
   L-homoserine [cytosol] + L-tyrosine [extracellular space] <=> L-homoserine [extracellular space] + L-tyrosine [cytosol]

832. Major Facilitator(MFS) TCDB:2.A.1.44.1
   L-homoserine [extracellular space] <=> L-homoserine [cytosol]

833. Y+LAT2 Utilized transport
   Sodium (1+) [extracellular space] + L-proline [extracellular space] + L-tyrosine [cytosol] => L-proline [cytosol] + Sodium (1+) [cytosol] + L-tyrosine [extracellular space]
   Genes: 100760403 and 100689315

834. L-proline reversible transport via proton symport
   H+ [extracellular space] + L-proline [extracellular space] <=> L-proline [cytosol] + H+ [cytosol]
   Genes: (100765800) or (100766093)

835. Amino Acid-Polyamine-Organocation (APC) TCDB:2.A.3.8.1
   L-proline [extracellular space] + L-valine [cytosol] <=> L-proline [cytosol] + L-valine [extracellular space]
   Genes: 100768667 and 100689315

836. Amino Acid-Polyamine-Organocation (APC) TCDB:2.A.3.8.1
   L-threonine [cytosol] + L-proline [extracellular space] <=> L-proline [cytosol] + L-threonine [extracellular space]
   Genes: 100768667 and 100689315

837. Y+LAT2 Utilized transport
   L-proline [cytosol] + Sodium (1+) [extracellular space] + L-serine [extracellular space] => Sodium (1+) [cytosol] + L-serine [cytosol] + L-proline [extracellular space]
   Genes: 100760403 and 100689315

838. Na+/Proline-L symporter
   Sodium (1+) [extracellular space] + L-proline [extracellular space] => L-proline [cytosol] + Sodium (1+) [cytosol]
   Genes: (100769795) or (100769511) or (100689188)

839. Y+LAT2 Utilized transport
   L-proline [cytosol] + Sodium (1+) [extracellular space] + L-tryptophan [extracellular space] => Sodium (1+) [cytosol] + L-proline [extracellular space] + L-tryptophan [cytosol]
   Genes: 100760403 and 100689315

840. Y+LAT2 Utilized transport
   Sodium (1+) [extracellular space] + L-serine [cytosol] + L-proline [extracellular space] => L-proline [cytosol] + Sodium (1+) [cytosol] + L-serine [extracellular space]
   Genes: 100760403 and 100689315

841. Y+LAT2 Utilized transport
   L-proline [cytosol] + Sodium (1+) [extracellular space] + L-tyrosine [extracellular space] => Sodium (1+) [cytosol] + L-proline [extracellular space] + L-tyrosine [cytosol]
   Genes: 100760403 and 100689315

842. Y+LAT2 Utilized transport
   Sodium (1+) [extracellular space] + L-proline [extracellular space] + L-tryptophan [cytosol] => L-proline [cytosol] + Sodium (1+) [cytosol] + L-tryptophan [extracellular space]
   Genes: 100760403 and 100689315

843. Y+LAT2 Utilized transport
   L-proline [cytosol] + Sodium (1+) [extracellular space] + L-valine [extracellular space] => Sodium (1+) [cytosol] + L-proline [extracellular space] + L-valine [cytosol]
   Genes: 100760403 and 100689315

844. Y+LAT2 Utilized transport
   Sodium (1+) [extracellular space] + L-proline [extracellular space] + L-valine [cytosol] => L-proline [cytosol] + Sodium (1+) [cytosol] + L-valine [extracellular space]
   Genes: 100760403 and 100689315

845. Y+LAT2 Utilized transport
   L-proline [cytosol] + Sodium (1+) [extracellular space] + L-threonine [extracellular space] => Sodium (1+) [cytosol] + L-threonine [cytosol] + L-proline [extracellular space]
   Genes: 100760403 and 100689315

846. Y+LAT2 Utilized transport
   Sodium (1+) [extracellular space] + L-threonine [cytosol] + L-proline [extracellular space] => L-proline [cytosol] + Sodium (1+) [cytosol] + L-threonine [extracellular space]
   Genes: 100760403 and 100689315

847. Amino Acid-Polyamine-Organocation (APC) TCDB:2.A.3.8.15
   L-proline [cytosol] + Ornithine [extracellular space] => L-proline [extracellular space] + Ornithine [cytosol]
   Genes: 100760403 and 100689315

848. Y+LAT2 Utilized transport
   Sodium (1+) [extracellular space] + Ornithine [cytosol] + L-tryptophan [extracellular space] => Sodium (1+) [cytosol] + Ornithine [extracellular space] + L-tryptophan [cytosol]
   Genes: 100760403 and 100689315

849. Amino Acid-Polyamine-Organocation (APC) TCDB:2.A.3.8.15
   L-serine [cytosol] + Ornithine [extracellular space] => L-serine [extracellular space] + Ornithine [cytosol]
   Genes: 100760403 and 100689315

850. Y+LAT2 Utilized transport
   Sodium (1+) [extracellular space] + L-phenylalanine [extracellular space] + Ornithine [cytosol] => L-phenylalanine [cytosol] + Sodium (1+) [cytosol] + Ornithine [extracellular space]
   Genes: 100760403 and 100689315

851. Amino Acid-Polyamine-Organocation (APC) TCDB:2.A.3.8.15
   Ornithine [extracellular space] + L-tryptophan [cytosol] => Ornithine [cytosol] + L-tryptophan [extracellular space]
   Genes: 100760403 and 100689315

852. Y+LAT2 Utilized transport
   Sodium (1+) [extracellular space] + Ornithine [cytosol] + L-tyrosine [extracellular space] => Sodium (1+) [cytosol] + Ornithine [extracellular space] + L-tyrosine [cytosol]
   Genes: 100760403 and 100689315

853. Amino Acid-Polyamine-Organocation (APC) TCDB:2.A.3.8.15
   Ornithine [extracellular space] + L-tyrosine [cytosol] => Ornithine [cytosol] + L-tyrosine [extracellular space]
   Genes: 100760403 and 100689315

854. Y+LAT2 Utilized transport
   Sodium (1+) [extracellular space] + L-proline [extracellular space] + Ornithine [cytosol] => L-proline [cytosol] + Sodium (1+) [cytosol] + Ornithine [extracellular space]
   Genes: 100760403 and 100689315

855. Amino Acid-Polyamine-Organocation (APC) TCDB:2.A.3.8.15
   Ornithine [extracellular space] + L-valine [cytosol] => Ornithine [cytosol] + L-valine [extracellular space]
   Genes: 100760403 and 100689315

856. Y+LAT2 Utilized transport
   Sodium (1+) [extracellular space] + Ornithine [cytosol] + L-valine [extracellular space] => Sodium (1+) [cytosol] + Ornithine [extracellular space] + L-valine [cytosol]
   Genes: 100760403 and 100689315

857. Amino Acid-Polyamine-Organocation (APC) TCDB:2.A.3.8.15
   L-threonine [cytosol] + Ornithine [extracellular space] => L-threonine [extracellular space] + Ornithine [cytosol]
   Genes: 100760403 and 100689315

858. Y+LAT2 Utilized transport
   Sodium (1+) [extracellular space] + L-threonine [extracellular space] + Ornithine [cytosol] => Sodium (1+) [cytosol] + L-threonine [cytosol] + Ornithine [extracellular space]
   Genes: 100760403 and 100689315

859. Amino Acid-Polyamine-Organocation (APC) TCDB:2.A.3.8.1
   L-threonine [cytosol] + L-valine [extracellular space] <=> L-threonine [extracellular space] + L-valine [cytosol]
   Genes: 100768667 and 100689315

860. Y+LAT2 Utilized transport
   Sodium (1+) [extracellular space] + L-threonine [extracellular space] + L-tryptophan [cytosol] => Sodium (1+) [cytosol] + L-threonine [cytosol] + L-tryptophan [extracellular space]
   Genes: 100760403 and 100689315

861. Y+LAT2 Utilized transport
   Sodium (1+) [extracellular space] + L-threonine [cytosol] + L-tryptophan [extracellular space] => Sodium (1+) [cytosol] + L-threonine [extracellular space] + L-tryptophan [cytosol]
   Genes: 100760403 and 100689315

862. Y+LAT2 Utilized transport
   Sodium (1+) [extracellular space] + L-threonine [extracellular space] + L-tyrosine [cytosol] => Sodium (1+) [cytosol] + L-threonine [cytosol] + L-tyrosine [extracellular space]
   Genes: 100760403 and 100689315

863. Y+LAT2 Utilized transport
   Sodium (1+) [extracellular space] + L-threonine [cytosol] + L-phenylalanine [extracellular space] => L-phenylalanine [cytosol] + Sodium (1+) [cytosol] + L-threonine [extracellular space]
   Genes: 100760403 and 100689315

864. Amino Acid-Polyamine-Organocation (APC) TCDB:2.A.3.8.1
   L-phenylalanine [cytosol] + L-serine [extracellular space] <=> L-serine [cytosol] + L-phenylalanine [extracellular space]

865. Amino Acid-Polyamine-Organocation (APC) TCDB:2.A.3.8.1
   L-phenylalanine [cytosol] + L-tryptophan [extracellular space] <=> L-phenylalanine [extracellular space] + L-tryptophan [cytosol]

866. Amino Acid-Polyamine-Organocation (APC) TCDB:2.A.3.8.1
   L-proline [cytosol] + L-phenylalanine [extracellular space] <=> L-phenylalanine [cytosol] + L-proline [extracellular space]

867. Amino Acid-Polyamine-Organocation (APC) TCDB:2.A.3.8.1
   L-proline [cytosol] + L-serine [extracellular space] <=> L-serine [cytosol] + L-proline [extracellular space]

868. Amino Acid-Polyamine-Organocation (APC) TCDB:2.A.3.8.1
   L-proline [cytosol] + L-tryptophan [extracellular space] <=> L-proline [extracellular space] + L-tryptophan [cytosol]

869. Amino Acid-Polyamine-Organocation (APC) TCDB:2.A.3.8.1
   L-proline [cytosol] + L-tyrosine [extracellular space] <=> L-proline [extracellular space] + L-tyrosine [cytosol]

870. Y+LAT2 Utilized transport
   Sodium (1+) [extracellular space] + L-valine [extracellular space] + L-tyrosine [cytosol] => Sodium (1+) [cytosol] + L-valine [cytosol] + L-tyrosine [extracellular space]
   Genes: 100760403 and 100689315

871. Y+LAT2 Utilized transport
   Sodium (1+) [extracellular space] + L-serine [cytosol] + L-tyrosine [extracellular space] => Sodium (1+) [cytosol] + L-serine [extracellular space] + L-tyrosine [cytosol]
   Genes: 100760403 and 100689315

872. Y+LAT2 Utilized transport
   Sodium (1+) [extracellular space] + L-serine [extracellular space] + L-valine [cytosol] => Sodium (1+) [cytosol] + L-serine [cytosol] + L-valine [extracellular space]
   Genes: 100760403 and 100689315

873. Y+LAT2 Utilized transport
   Sodium (1+) [extracellular space] + L-serine [cytosol] + L-valine [extracellular space] => Sodium (1+) [cytosol] + L-serine [extracellular space] + L-valine [cytosol]
   Genes: 100760403 and 100689315

874. L-serine via sodium symport
   Sodium (1+) [extracellular space] + L-serine [extracellular space] => Sodium (1+) [cytosol] + L-serine [cytosol]
   Genes: (100769511) or (100689188) or (100769795) or (100751194) or (100758864) or (100769158) or (100762871) or (100762288)

875. L-serine/L-threonine Na-dependent exchange (Thr-L in)
   Sodium (1+) [extracellular space] + L-serine [cytosol] + L-threonine [extracellular space] => Sodium (1+) [cytosol] + L-serine [extracellular space] + L-threonine [cytosol]
   Genes: (100689351) or (100763902)

876. L-serine/L-threonine Na-dependent exchange (Ser-L in)
   Sodium (1+) [extracellular space] + L-serine [extracellular space] + L-threonine [cytosol] => Sodium (1+) [cytosol] + L-serine [cytosol] + L-threonine [extracellular space]
   Genes: (100689351) or (100763902)

877. Amino Acid-Polyamine-Organocation (APC) TCDB:2.A.3.8.1
   L-serine [extracellular space] + L-tryptophan [cytosol] <=> L-serine [cytosol] + L-tryptophan [extracellular space]

878. Amino Acid-Polyamine-Organocation (APC) TCDB:2.A.3.8.1
   L-serine [extracellular space] + L-tyrosine [cytosol] <=> L-serine [cytosol] + L-tyrosine [extracellular space]

879. Amino Acid-Polyamine-Organocation (APC) TCDB:2.A.3.8.1
   L-serine [extracellular space] + L-valine [cytosol] <=> L-serine [cytosol] + L-valine [extracellular space]

880. Amino Acid-Polyamine-Organocation (APC) TCDB:2.A.3.8.1
   L-serine [extracellular space] + L-threonine [cytosol] <=> L-serine [cytosol] + L-threonine [extracellular space]

881. Major Facilitator(MFS) TCDB:2.A.1.44.1
   L-serine [extracellular space] <=> L-serine [cytosol]

882. Y+LAT2 Utilized transport
   Sodium (1+) [extracellular space] + L-threonine [extracellular space] + L-valine [cytosol] => Sodium (1+) [cytosol] + L-threonine [cytosol] + L-valine [extracellular space]
   Genes: 100760403 and 100689315

883. Y+LAT2 Utilized transport
   Sodium (1+) [extracellular space] + L-threonine [cytosol] + L-tyrosine [extracellular space] => Sodium (1+) [cytosol] + L-threonine [extracellular space] + L-tyrosine [cytosol]
   Genes: 100760403 and 100689315

884. L-threonine via sodium symport
   Sodium (1+) [extracellular space] + L-threonine [extracellular space] => Sodium (1+) [cytosol] + L-threonine [cytosol]
   Genes: (100769511) or (100689188) or (100769795) or (100751194) or (100758864) or (100769158) or (100762871) or (100762288)

885. Y+LAT2 Utilized transport
   Sodium (1+) [extracellular space] + L-threonine [cytosol] + L-valine [extracellular space] => Sodium (1+) [cytosol] + L-threonine [extracellular space] + L-valine [cytosol]
   Genes: 100760403 and 100689315

886. Amino Acid-Polyamine-Organocation (APC) TCDB:2.A.3.8.1
   L-threonine [cytosol] + L-tryptophan [extracellular space] <=> L-threonine [extracellular space] + L-tryptophan [cytosol]

887. Amino Acid-Polyamine-Organocation (APC) TCDB:2.A.3.8.1
   L-threonine [cytosol] + L-tyrosine [extracellular space] <=> L-threonine [extracellular space] + L-tyrosine [cytosol]

888. Major Facilitator(MFS) TCDB:2.A.1.44.1
   L-threonine [extracellular space] <=> L-threonine [cytosol]

889. Amino Acid-Polyamine-Organocation (APC) TCDB:2.A.3.8.1
   L-tryptophan [extracellular space] + L-tyrosine [cytosol] <=> L-tryptophan [cytosol] + L-tyrosine [extracellular space]

890. Y+LAT2 Utilized transport
   Sodium (1+) [extracellular space] + L-tryptophan [cytosol] + L-tyrosine [extracellular space] => Sodium (1+) [cytosol] + L-tryptophan [extracellular space] + L-tyrosine [cytosol]
   Genes: 100760403 and 100689315

891. Y+LAT2 Utilized transport
   Sodium (1+) [extracellular space] + L-valine [cytosol] + L-tryptophan [extracellular space] => Sodium (1+) [cytosol] + L-valine [extracellular space] + L-tryptophan [cytosol]
   Genes: 100760403 and 100689315

892. Y+LAT2 Utilized transport
   Sodium (1+) [extracellular space] + L-valine [extracellular space] + L-tryptophan [cytosol] => Sodium (1+) [cytosol] + L-valine [cytosol] + L-tryptophan [extracellular space]
   Genes: 100760403 and 100689315

893. L-tryptophan transport in via sodium symport
   Sodium (1+) [extracellular space] + L-tryptophan [extracellular space] => Sodium (1+) [cytosol] + L-tryptophan [cytosol]
   Genes: (100751194) or (100758864) or (100769158) or (100762871) or (100762288)

894. Amino Acid-Polyamine-Organocation (APC) TCDB:2.A.3.8.1
   L-valine [cytosol] + L-tryptophan [extracellular space] <=> L-valine [extracellular space] + L-tryptophan [cytosol]

895. L-valine transport in via sodium symport
   Sodium (1+) [extracellular space] + L-valine [extracellular space] => Sodium (1+) [cytosol] + L-valine [cytosol]
   Genes: (100751194) or (100758864) or (100769158) or (100762871) or (100762288)

896. Y+LAT2 Utilized transport
   Sodium (1+) [extracellular space] + L-valine [cytosol] + L-tyrosine [extracellular space] => Sodium (1+) [cytosol] + L-valine [extracellular space] + L-tyrosine [cytosol]
   Genes: 100760403 and 100689315

897. Amino Acid-Polyamine-Organocation (APC) TCDB:2.A.3.8.1
   L-valine [cytosol] + L-tyrosine [extracellular space] <=> L-valine [extracellular space] + L-tyrosine [cytosol]

898. L-valine transport via diffusion (extracellular to cytosol)
   L-valine [extracellular space] <=> L-valine [cytosol]
   Genes: (100757617) or (100767730)

899. L-tyrosine transport in via sodium symport
   Sodium (1+) [extracellular space] + L-tyrosine [extracellular space] => Sodium (1+) [cytosol] + L-tyrosine [cytosol]
   Genes: (100751194) or (100758864) or (100769158) or (100762871) or (100762288)

900. Serine/Lysine Na-dependent exchange (Ser in)
   Sodium (1+) [extracellular space] + L-serine [extracellular space] + L-lysinium(1+) [cytosol] => Sodium (1+) [cytosol] + L-serine [cytosol] + L-lysinium(1+) [extracellular space]
   Genes: 100765887 and 100768258

901. Major Facilitator(MFS) TCDB:2.A.18.8.1
   H+ [extracellular space] + L-serine [extracellular space] => H+ [cytosol] + L-serine [cytosol]

902. Pantothenate sodium symporter  II
   2 Sodium (1+) [extracellular space] + (R)-Pantothenate [extracellular space] => 2 Sodium (1+) [cytosol] + (R)-Pantothenate [cytosol]
   Genes: 100765026

903. Pantothenate sodium symporter II
   H2O [cytosol] + ATP(4-) [cytosol] + 2 Sodium (1+) [extracellular space] + (R)-Pantothenate [extracellular space] => H+ [cytosol] + ADP(3-) [cytosol] + phosphate [cytosol] + 2 Sodium (1+) [cytosol] + (R)-Pantothenate [cytosol]
   Genes: 100765026

904. Postulated transport reaction
   Orotate [extracellular space] <=> Orotate [cytosol]

905. KHte
   H+ [cytosol] + potassium [extracellular space] <=> H+ [extracellular space] + potassium [cytosol]

906. Utilized transport
   potassium [cytosol] => potassium [extracellular space]

907. Major Facilitator(MFS) TCDB:2.A.18.6.3
   Sodium (1+) [extracellular space] + L-aspartate(1-) [extracellular space] => Sodium (1+) [cytosol] + L-aspartate(1-) [cytosol]

908. Resistance-Nodulation-Cell Division (RND) TCDB:2.A.60.1.14
   Bicarbonate [cytosol] + taurocholic acid [extracellular space] + Reduced glutathione [cytosol] <=> Bicarbonate [extracellular space] + taurocholic acid [cytosol] + Reduced glutathione [extracellular space]

909. Resistance-Nodulation-Cell Division (RND) TCDB:2.A.60.1.14
   Bicarbonate [cytosol] + Reduced glutathione [cytosol] + taurochenodeoxycholic acid [extracellular space] <=> Bicarbonate [extracellular space] + taurochenodeoxycholic acid [cytosol] + Reduced glutathione [extracellular space]

910. Resistance-Nodulation-Cell Division (RND) TCDB:2.A.60.1.14
   Bicarbonate [cytosol] + bilirubin(2-) [extracellular space] + Reduced glutathione [cytosol] <=> Bicarbonate [extracellular space] + bilirubin(2-) [cytosol] + Reduced glutathione [extracellular space]

911. Resistance-Nodulation-Cell Division (RND) TCDB:2.A.60.1.14
   Bicarbonate [cytosol] + L-thyroxine [extracellular space] + Reduced glutathione [cytosol] <=> Bicarbonate [extracellular space] + L-thyroxine [cytosol] + Reduced glutathione [extracellular space]

912. Resistance-Nodulation-Cell Division (RND) TCDB:2.A.60.1.14
   Bicarbonate [cytosol] + 3,3',5-triiodo-L-thyronine [extracellular space] + Reduced glutathione [cytosol] <=> Bicarbonate [extracellular space] + 3,3',5-triiodo-L-thyronine [cytosol] + Reduced glutathione [extracellular space]

913. Resistance-Nodulation-Cell Division (RND) TCDB:2.A.60.1.14
   Bicarbonate [cytosol] + prostaglandin E2(1-) [extracellular space] + Reduced glutathione [cytosol] <=> Bicarbonate [extracellular space] + prostaglandin E2(1-) [cytosol] + Reduced glutathione [extracellular space]

914. Resistance-Nodulation-Cell Division (RND) TCDB:2.A.60.1.5
   Bicarbonate [cytosol] + leukotriene C4(2-) [extracellular space] + Reduced glutathione [cytosol] <=> Bicarbonate [extracellular space] + leukotriene C4(2-) [cytosol] + Reduced glutathione [extracellular space]

915. Resistance-Nodulation-Cell Division (RND) TCDB:2.A.60.1.5
   Bicarbonate [cytosol] + bis(beta-glucosyluronate)bilirubin [extracellular space] + Reduced glutathione [cytosol] <=> Bicarbonate [extracellular space] + bis(beta-glucosyluronate)bilirubin [cytosol] + Reduced glutathione [extracellular space]

916. bilirubin beta-diglucuronide transport MDR
   H2O [cytosol] + ATP(4-) [cytosol] + bis(beta-glucosyluronate)bilirubin [cytosol] => H+ [cytosol] + ADP(3-) [cytosol] + phosphate [cytosol] + bis(beta-glucosyluronate)bilirubin [extracellular space]
   Genes: (100689220) or (100689208)

917. Organic anion transporter 5 Utilized transport
   bis(beta-glucosyluronate)bilirubin [extracellular space] <=> bis(beta-glucosyluronate)bilirubin [cytosol]

918. Resistance-Nodulation-Cell Division (RND) TCDB:2.A.60.1.5
   Bicarbonate [cytosol] + Reduced glutathione [cytosol] + leukotriene E4(1-) [extracellular space] <=> Bicarbonate [extracellular space] + Reduced glutathione [extracellular space] + leukotriene E4(1-) [cytosol]

919. Resistance-Nodulation-Cell Division (RND) TCDB:2.A.60.1.5
   Bicarbonate [cytosol] + Bilirubin monoglucuronide [extracellular space] + Reduced glutathione [cytosol] <=> Bicarbonate [extracellular space] + Bilirubin monoglucuronide [cytosol] + Reduced glutathione [extracellular space]

920. bilirubin monoglucuronide transport MDR
   H2O [cytosol] + ATP(4-) [cytosol] + Bilirubin monoglucuronide [cytosol] => H+ [cytosol] + ADP(3-) [cytosol] + phosphate [cytosol] + Bilirubin monoglucuronide [extracellular space]
   Genes: (100689220) or (100689208)

921. Organic anion transporter 5 Utilized transport
   Bilirubin monoglucuronide [extracellular space] <=> Bilirubin monoglucuronide [cytosol]

922. Resistance-Nodulation-Cell Division (RND) TCDB:2.A.60.1.14
   Bicarbonate [cytosol] + histamium [extracellular space] + Reduced glutathione [cytosol] <=> Bicarbonate [extracellular space] + histamium [cytosol] + Reduced glutathione [extracellular space]

923. Resistance-Nodulation-Cell Division (RND) TCDB:2.A.60.1.14
   Bicarbonate [cytosol] + Norepinephrine [extracellular space] + Reduced glutathione [cytosol] <=> Bicarbonate [extracellular space] + Norepinephrine [cytosol] + Reduced glutathione [extracellular space]

924. Resistance-Nodulation-Cell Division (RND) TCDB:2.A.60.1.14
   Bicarbonate [cytosol] + serotonin(1+) [extracellular space] + Reduced glutathione [cytosol] <=> Bicarbonate [extracellular space] + serotonin(1+) [cytosol] + Reduced glutathione [extracellular space]

925. Resistance-Nodulation-Cell Division (RND) TCDB:2.A.60.1.2
   Bicarbonate [cytosol] + arachidonate [extracellular space] + Reduced glutathione [cytosol] <=> Bicarbonate [extracellular space] + arachidonate [cytosol] + Reduced glutathione [extracellular space]

926. fatty acid transport via diffusion
   arachidonate [extracellular space] <=> arachidonate [cytosol]

927. ATP-binding Cassette (ABC) TCDB:3.A.1.211.1
   H2O [cytosol] + ATP(4-) [cytosol] + arachidonate [cytosol] => H+ [cytosol] + ADP(3-) [cytosol] + phosphate [cytosol] + arachidonate [extracellular space]

928. Resistance-Nodulation-Cell Division (RND) TCDB:2.A.60.1.2
   Bicarbonate [cytosol] + Reduced glutathione [cytosol] + leukotriene D4(1-) [extracellular space] <=> Bicarbonate [extracellular space] + Reduced glutathione [extracellular space] + leukotriene D4(1-) [cytosol]

929. Resistance-Nodulation-Cell Division (RND) TCDB:2.A.60.1.2
   Bicarbonate [cytosol] + Reduced glutathione [cytosol] + leukotriene A4(1-) [extracellular space] <=> Bicarbonate [extracellular space] + leukotriene A4(1-) [cytosol] + Reduced glutathione [extracellular space]

930. Resistance-Nodulation-Cell Division (RND) TCDB:2.A.60.1.2
   Bicarbonate [cytosol] + Reduced glutathione [cytosol] + leukotriene B4(1-) [extracellular space] <=> Bicarbonate [extracellular space] + leukotriene B4(1-) [cytosol] + Reduced glutathione [extracellular space]

931. Resistance-Nodulation-Cell Division (RND) TCDB:2.A.60.1.2
   Bicarbonate [cytosol] + Reduced glutathione [cytosol] + leukotriene F4 [extracellular space] <=> Bicarbonate [extracellular space] + Reduced glutathione [extracellular space] + leukotriene F4 [cytosol]

932. Resistance-Nodulation-Cell Division (RND) TCDB:2.A.60.1.2
   Bicarbonate [cytosol] + Reduced glutathione [cytosol] + prostaglandin A1(1-) [extracellular space] <=> Bicarbonate [extracellular space] + Reduced glutathione [extracellular space] + prostaglandin A1(1-) [cytosol]

933. Organic anion transporter 5 Utilized transport
   prostaglandin A1(1-) [extracellular space] <=> prostaglandin A1(1-) [cytosol]

934. Resistance-Nodulation-Cell Division (RND) TCDB:2.A.60.1.2
   Bicarbonate [cytosol] + Reduced glutathione [cytosol] + Prostaglandin A2 [extracellular space] <=> Bicarbonate [extracellular space] + Reduced glutathione [extracellular space] + Prostaglandin A2 [cytosol]

935. Organic anion transporter 5 Utilized transport
   Prostaglandin A2 [extracellular space] <=> Prostaglandin A2 [cytosol]

936. Resistance-Nodulation-Cell Division (RND) TCDB:2.A.60.1.2
   Bicarbonate [cytosol] + Reduced glutathione [cytosol] + prostaglandin-b1 [extracellular space] <=> Bicarbonate [extracellular space] + Reduced glutathione [extracellular space] + prostaglandin-b1 [cytosol]

937. Organic anion transporter 5 Utilized transport
   prostaglandin-b1 [extracellular space] <=> prostaglandin-b1 [cytosol]

938. Resistance-Nodulation-Cell Division (RND) TCDB:2.A.60.1.2
   Bicarbonate [cytosol] + Reduced glutathione [cytosol] + prostaglandin-b2 [extracellular space] <=> Bicarbonate [extracellular space] + Reduced glutathione [extracellular space] + prostaglandin-b2 [cytosol]

939. Organic anion transporter 5 Utilized transport
   prostaglandin-b2 [extracellular space] <=> prostaglandin-b2 [cytosol]

940. Resistance-Nodulation-Cell Division (RND) TCDB:2.A.60.1.2
   Bicarbonate [cytosol] + Reduced glutathione [cytosol] + prostaglandin C1(1-) [extracellular space] <=> Bicarbonate [extracellular space] + Reduced glutathione [extracellular space] + prostaglandin C1(1-) [cytosol]

941. Organic anion transporter 5 Utilized transport
   prostaglandin C1(1-) [extracellular space] <=> prostaglandin C1(1-) [cytosol]

942. Resistance-Nodulation-Cell Division (RND) TCDB:2.A.60.1.2
   Bicarbonate [cytosol] + Reduced glutathione [cytosol] + prostaglandin-c2 [extracellular space] <=> Bicarbonate [extracellular space] + Reduced glutathione [extracellular space] + prostaglandin-c2 [cytosol]

943. Organic anion transporter 5 Utilized transport
   prostaglandin-c2 [extracellular space] <=> prostaglandin-c2 [cytosol]

944. Resistance-Nodulation-Cell Division (RND) TCDB:2.A.60.1.2
   Bicarbonate [cytosol] + Reduced glutathione [cytosol] + prostaglandin-d1 [extracellular space] <=> Bicarbonate [extracellular space] + Reduced glutathione [extracellular space] + prostaglandin-d1 [cytosol]

945. Organic anion transporter 5 Utilized transport
   prostaglandin-d1 [extracellular space] <=> prostaglandin-d1 [cytosol]

946. Resistance-Nodulation-Cell Division (RND) TCDB:2.A.60.1.2
   Bicarbonate [cytosol] + prostaglandin D2(1-) [extracellular space] + Reduced glutathione [cytosol] <=> Bicarbonate [extracellular space] + prostaglandin D2(1-) [cytosol] + Reduced glutathione [extracellular space]

947. Resistance-Nodulation-Cell Division (RND) TCDB:2.A.60.1.2
   Bicarbonate [cytosol] + Reduced glutathione [cytosol] + prostaglandin-d3 [extracellular space] <=> Bicarbonate [extracellular space] + Reduced glutathione [extracellular space] + prostaglandin-d3 [cytosol]

948. Organic anion transporter 5 Utilized transport
   prostaglandin-d3 [extracellular space] <=> prostaglandin-d3 [cytosol]

949. Resistance-Nodulation-Cell Division (RND) TCDB:2.A.60.1.2
   Bicarbonate [cytosol] + prostaglandin E1(1-) [extracellular space] + Reduced glutathione [cytosol] <=> Bicarbonate [extracellular space] + prostaglandin E1(1-) [cytosol] + Reduced glutathione [extracellular space]

950. Resistance-Nodulation-Cell Division (RND) TCDB:2.A.60.1.2
   Bicarbonate [cytosol] + Reduced glutathione [cytosol] + Prostaglandin E3 [extracellular space] <=> Bicarbonate [extracellular space] + Reduced glutathione [extracellular space] + Prostaglandin E3 [cytosol]

Subsystem: TRANSPORT, EXTRACELLULAR